Transport [erm, gm] in Saccharomyces cerevisiae S288C
Subsystem of Model Exported from COBRA Toolbox (hongzhonglu/yeast_GEM_multi_omics_analysis), a genome-scale metabolic model of Saccharomyces cerevisiae S288C. It holds 24 reactions.

1. diglyceride (1-16:0, 2-16:1) transport, ER membrane-Golgi membrane (r_3789)
   diglyceride (1-16:0, 2-16:1) (s_2967) <=> diglyceride (1-16:0, 2-16:1) (s_2996)  (cytoplasm)

2. diglyceride (1-16:1, 2-16:1) transport, ER membrane-Golgi membrane (r_3790)
   diglyceride (1-16:1, 2-16:1) (s_2969) <=> diglyceride (1-16:1, 2-16:1) (s_3000)  (cytoplasm)

3. diglyceride (1-18:0, 2-16:1) transport, ER membrane-Golgi membrane (r_3791)
   diglyceride (1-18:0, 2-16:1) (s_2971) <=> diglyceride (1-18:0, 2-16:1) (s_3004)  (cytoplasm)

4. diglyceride (1-18:1, 2-16:1) transport, ER membrane-Golgi membrane (r_3792)
   diglyceride (1-18:1, 2-16:1) (s_2973) <=> diglyceride (1-18:1, 2-16:1) (s_3008)  (cytoplasm)

5. diglyceride (1-16:0, 2-18:1) transport, ER membrane-Golgi membrane (r_3793)
   diglyceride (1-16:0, 2-18:1) (s_2968) <=> diglyceride (1-16:0, 2-18:1) (s_2998)  (cytoplasm)

6. diglyceride (1-16:1, 2-18:1) transport, ER membrane-Golgi membrane (r_3794)
   diglyceride (1-16:1, 2-18:1) (s_2970) <=> diglyceride (1-16:1, 2-18:1) (s_3002)  (cytoplasm)

7. diglyceride (1-18:0, 2-18:1) transport, ER membrane-Golgi membrane (r_3795)
   diglyceride (1-18:0, 2-18:1) (s_2972) <=> diglyceride (1-18:0, 2-18:1) (s_3006)  (cytoplasm)

8. diglyceride (1-18:1, 2-18:1) transport, ER membrane-Golgi membrane (r_3796)
   diglyceride (1-18:1, 2-18:1) (s_2974) <=> diglyceride (1-18:1, 2-18:1) (s_3010)  (cytoplasm)

9. phosphatidate (1-16:0, 2-16:1) transport, ER membrane-Golgi membrane (r_3797)
   phosphatidate (1-16:0, 2-16:1) (s_2954) <=> phosphatidate (1-16:0, 2-16:1) (s_2993)  (cytoplasm)

10. phosphatidate (1-16:1, 2-16:1) transport, ER membrane-Golgi membrane (r_3798)
   phosphatidate (1-16:1, 2-16:1) (s_2956) <=> phosphatidate (1-16:1, 2-16:1) (s_2999)  (cytoplasm)

11. phosphatidate (1-18:0, 2-16:1) transport, ER membrane-Golgi membrane (r_3799)
   phosphatidate (1-18:0, 2-16:1) (s_2958) <=> phosphatidate (1-18:0, 2-16:1) (s_3003)  (cytoplasm)

12. phosphatidate (1-18:1, 2-16:1) transport, ER membrane-Golgi membrane (r_3800)
   phosphatidate (1-18:1, 2-16:1) (s_2960) <=> phosphatidate (1-18:1, 2-16:1) (s_3007)  (cytoplasm)

13. phosphatidate (1-16:0, 2-18:1) transport, ER membrane-Golgi membrane (r_3801)
   phosphatidate (1-16:0, 2-18:1) (s_2955) <=> phosphatidate (1-16:0, 2-18:1) (s_2997)  (cytoplasm)

14. phosphatidate (1-16:1, 2-18:1) transport, ER membrane-Golgi membrane (r_3802)
   phosphatidate (1-16:1, 2-18:1) (s_2957) <=> phosphatidate (1-16:1, 2-18:1) (s_3001)  (cytoplasm)

15. phosphatidate (1-18:0, 2-18:1) transport, ER membrane-Golgi membrane (r_3803)
   phosphatidate (1-18:0, 2-18:1) (s_2959) <=> phosphatidate (1-18:0, 2-18:1) (s_3005)  (cytoplasm)

16. phosphatidate (1-18:1, 2-18:1) transport, ER membrane-Golgi membrane (r_3804)
   phosphatidate (1-18:1, 2-18:1) (s_2961) <=> phosphatidate (1-18:1, 2-18:1) (s_3009)  (cytoplasm)

17. 1-phosphatidyl-1D-myo-inositol (1-16:0, 2-16:1) transport, ER membrane-Golgi membrane (r_3805)
   1-phosphatidyl-1D-myo-inositol (1-16:0, 2-16:1) (s_3118) <=> 1-phosphatidyl-1D-myo-inositol (1-16:0, 2-16:1) (s_3358)  (cytoplasm)

18. 1-phosphatidyl-1D-myo-inositol (1-16:1, 2-16:1) transport, ER membrane-Golgi membrane (r_3806)
   1-phosphatidyl-1D-myo-inositol (1-16:1, 2-16:1) (s_3119) <=> 1-phosphatidyl-1D-myo-inositol (1-16:1, 2-16:1) (s_3362)  (cytoplasm)

19. 1-phosphatidyl-1D-myo-inositol (1-18:0, 2-16:1) transport, ER membrane-Golgi membrane (r_3807)
   1-phosphatidyl-1D-myo-inositol (1-18:0, 2-16:1) (s_3120) <=> 1-phosphatidyl-1D-myo-inositol (1-18:0, 2-16:1) (s_3364)  (cytoplasm)

20. 1-phosphatidyl-1D-myo-inositol (1-18:1, 2-16:1) transport, ER membrane-Golgi membrane (r_3808)
   1-phosphatidyl-1D-myo-inositol (1-18:1, 2-16:1) (s_3121) <=> 1-phosphatidyl-1D-myo-inositol (1-18:1, 2-16:1) (s_3366)  (cytoplasm)

21. 1-phosphatidyl-1D-myo-inositol (1-16:0, 2-18:1) transport, ER membrane-Golgi membrane (r_3809)
   1-phosphatidyl-1D-myo-inositol (1-16:0, 2-18:1) (s_3122) <=> 1-phosphatidyl-1D-myo-inositol (1-16:0, 2-18:1) (s_3368)  (cytoplasm)

22. 1-phosphatidyl-1D-myo-inositol (1-16:1, 2-18:1) transport, ER membrane-Golgi membrane (r_3810)
   1-phosphatidyl-1D-myo-inositol (1-16:1, 2-18:1) (s_3123) <=> 1-phosphatidyl-1D-myo-inositol (1-16:1, 2-18:1) (s_3370)  (cytoplasm)

23. 1-phosphatidyl-1D-myo-inositol (1-18:0, 2-18:1) transport, ER membrane-Golgi membrane (r_3811)
   1-phosphatidyl-1D-myo-inositol (1-18:0, 2-18:1) (s_3124) <=> 1-phosphatidyl-1D-myo-inositol (1-18:0, 2-18:1) (s_3372)  (cytoplasm)

24. 1-phosphatidyl-1D-myo-inositol (1-18:1, 2-18:1) transport, ER membrane-Golgi membrane (r_3812)
   1-phosphatidyl-1D-myo-inositol (1-18:1, 2-18:1) (s_3125) <=> 1-phosphatidyl-1D-myo-inositol (1-18:1, 2-18:1) (s_3374)  (cytoplasm)